Reactions with no subsystem in an organism or community that the file does not name (part 3 of 3)
Subsystem of S63_minglc_871_04-11-2021 (andreas-wagner-uzh/community-assembly-2022), a genome-scale metabolic model of an organism or community that the file does not name. It holds 746 reactions.

reaction | equation | compartment | EC | gene rule | PMID
ijo1366_RNTR3c2: Ribonucleoside-triphosphate reductase (CTP) (flavodoxin) | CTP + 2 H+ + 2 flxr → H2O + dCTP + 2 flxso | cytosol | - | - | -
ijo1366_ECOLI_650_KDOCT2 | CTP + KDO → PPi + ckdo | cytosol | - | - | -
ijo1366_ECOLI_156_MEPCT | CTP + H+ + 2me4p → PPi + 4c2me | cytosol | - | - | -
ijo1366_ECOLI_252_CDPMEK | ATP + 4c2me → 2-phospho-4-(cytidine 5'-diphospho)-2-C-methyl-D-erythritol + ADP + H+ | cytosol | - | - | -
ijo1366_ECOLI_171_MECDPS | 2-phospho-4-(cytidine 5'-diphospho)-2-C-methyl-D-erythritol → CMP + 2mecdp | cytosol | - | - | -
ijo1366_MECDPDH5: 2C-methyl-D-erythritol 2,4 cyclodiphosphate dehydratase | H+ + 2 flxr + 2mecdp → H2O + 2 flxso + h2mb4p | cytosol | - | - | -
ijo1366_ECOLI_872_IPDPS | NADH + H+ + h2mb4p → H2O + NAD + ipdp | cytosol | - | - | -
R07269: di-trans,poly-cis-decaprenyl-diphosphate:isopentenyl-diphosphate | ipdp + all trans Decaprenyl diphosphate ⇌ PPi + udcpdp | cytosol | - | - | -
ijo1366_UDCPDP: Undecaprenyl-diphosphatase | H2O + udcpdp → Phosphate + H+ + Undecaprenylphosphate | cytosol | - | - | -
ijo1366_ECOLI_1160_UPLA4FNT | Undecaprenylphosphate + Uridine 5''-diphospho-{beta}-4-deoxy-4-formamido-L-arabinose → udp + Undecaprenyl phosphate-4-amino-4-formyl-L-arabinose | cytosol | - | - | -
ECOLI_768_UDCPDPS | 8 ipdp + Farnesyldiphosphate → 8 PPi + C03543 | cytosol | - | - | -
ECOLI_1031_UDCPDP | H2O + C03543 → Phosphate + H+ + Undecaprenylphosphate | cytosol | - | - | -
R05611: rxn12008 | ipdp + all-trans-Heptaprenyl diphosphate → PPi + octdp | cytosol | - | - | -
ijo1366_ECOLI_692_DHNAOT4 | H+ + 1-4-Dihydroxy-2-naphthoate + octdp → 2-Demethylmenaquinol 8 + CO2 + PPi | cytosol | - | - | -
R08753: ditrans,hexacis-nonaprenyl-diphosphate:isopentenyl-diphosphatenonaprenylcistransferase | ipdp + ditrans,hexacis-Nonaprenyl diphosphate ⇌ PPi + all trans Decaprenyl diphosphate | cytosol | - | - | -
ijo1366_UDCPDPS: Undecaprenyl diphosphate synthase | 8 ipdp + Farnesyldiphosphate → 8 PPi + udcpdp | cytosol | - | - | -
ijo1366_ECOLI_853_GRTT | ipdp + Geranyldiphosphate → PPi + Farnesyldiphosphate | cytosol | - | - | -
ijo1366_ECOLI_707_DMATT | ipdp + dmpp → PPi + Geranyldiphosphate | cytosol | - | - | -
R05613: PPTT | ipdp + pendp → PPi + all-trans-Hexaprenyl diphosphate | cytosol | - | - | -
R05612: trans-hexaprenyltranstransferase | ipdp + all-trans-Hexaprenyl diphosphate → PPi + all-trans-Heptaprenyl diphosphate | cytosol | - | - | -
ijo1366_ECOLI_15_CBPS | H2O + 2 ATP + L-Glutamine + hco3 → 2 ADP + Phosphate + L-Glutamate + 2 H+ + cbp | cytosol | - | - | -
ijo1366_ECOLI_621_ANS | L-Glutamine + chor → Pyruvate + L-Glutamate + H+ + anth | cytosol | - | - | -
R00990: 2-Aminobenzoate carboxy-lyase | anth ⇌ CO2 + Aniline | cytosol | - | - | -
R01860: 4-Aminobenzoate carboxy-lyase | 4abz ⇌ CO2 + Aniline | cytosol | - | - | -
ijo1366_ECOLI_937_HISTP | H2O + hisp → Phosphate + histd | cytosol | - | - | -
ijo1366_ECOLI_938_HISTD | H2O + 2 NAD + histd → 2 NADH + 3 H+ + L-Histidine | cytosol | - | - | -
ijo1366_ECOLI_312_AGPR | NADP + Phosphate + acg5sa ⇌ NADPH + H+ + acg5p | cytosol | - | - | -
ijo1366_ECOLI_249_ADCL | 4adcho → Pyruvate + H+ + 4abz | cytosol | - | - | -
ijo1366_ECOLI_419_KDOPS | H2O + Phosphoenolpyruvate + ara5p → Phosphate + kdo8p | cytosol | - | - | -
ijo1366_ECOLI_950_KDOPP | H2O + kdo8p → Phosphate + KDO | cytosol | - | - | -
ijo1366_ECOLI_631_PPC | H2O + CO2 + Phosphoenolpyruvate → Phosphate + Oxaloacetate + H+ | cytosol | - | - | -
ijo1366_ECOLI_542_PPCK | ATP + Oxaloacetate → ADP + CO2 + Phosphoenolpyruvate | cytosol | - | - | -
ijo1366_ECOLI_1119_UAGCVT | uacgam + Phosphoenolpyruvate → Phosphate + uaccg | cytosol | - | - | -
ijo1366_MOX: Malate oxidase | O2 + L-Malate ⇌ H2O2 + Oxaloacetate | cytosol | - | - | -
ijo1366_ECOLI_979_SARCOX | H2O + O2 + sarcs → H2O2 + Glycine + Formaldehyde | cytosol | - | - | -
R08195: D-threonine acetaldehyde-lyase (glycine-forming) | D-Threonine ⇌ Glycine + Acetaldehyde | cytosol | - | - | -
ijo1366_ECOLI_289_ACALD | NAD + CoA + Acetaldehyde ⇌ NADH + Acetyl-CoA + H+ | cytosol | - | - | -
ijo1366_ECOLI_305_PTAr | Phosphate + Acetyl-CoA ⇌ CoA + actp | cytosol | - | - | -
ijo1366_ECOLI_294_BUTCT | Acetyl-CoA + but → Acetate + btcoa | cytosol | - | - | -
R08601: N-Acetyl-9-O-acetylneuraminate 9-O-acetylhydrolase | H2O + N-Acetyl-9-O-acetylneuraminate ⇌ Acetate + acnam | cytosol | - | - | -
ijo1366_ECOLI_4_ACACT1r | 2 Acetyl-CoA ⇌ CoA + aacoa | cytosol | - | - | -
ijo1366_HACD1: 3-hydroxyacyl-CoA dehydrogenase (acetoacetyl-CoA) | NADH + H+ + aacoa ⇌ NAD + 3hbcoa | cytosol | - | - | -
ijo1366_ECOLI_293_ACCOAC | ATP + Acetyl-CoA + hco3 → ADP + Phosphate + H+ + Malonyl-CoA | cytosol | - | - | -
ijo1366_ECOLI_733_ALCD2x | NAD + etoh ⇌ NADH + H+ + Acetaldehyde | cytosol | - | - | -
ijo1366_ECOLI_880_MACPD | H+ + Malonyl-acyl-carrierprotein- → CO2 + Acetyl-ACP | cytosol | - | - | -
ijo1366_ECOLI_1030_UHGADA | H2O + u3aga → Acetate + u3hga | cytosol | - | - | -
ijo1366_RNTR4c2: Ribonucleoside-triphosphate reductase (UTP) (flavodoxin) | UTP + 2 H+ + 2 flxr → H2O + dutp + 2 flxso | cytosol | - | - | -
ijo1366_RNTR1c2: Ribonucleoside-triphosphate reductase (ATP) (flavodoxin) | ATP + 2 H+ + 2 flxr → H2O + dATP + 2 flxso | cytosol | - | - | -
ECOLI_760_RNTR4c | UTP + flxr → H2O + dutp + flxso | cytosol | - | - | -
ECOLI_759_RNTR2c | GTP + flxr → H2O + dGTP + flxso | cytosol | - | - | -
ECOLI_685_NTPTP1 | H2O + dGTP → Deoxyguanosine + C03279 | cytosol | - | - | -
ECOLI_546_PPK2r | ATP + PPi ⇌ ADP + C03279 | cytosol | - | - | -
ECOLI_1007_PPA2 | H2O + C03279 → Phosphate + PPi + H+ | cytosol | - | - | -
ijo1366_ECOLI_724_DXPRIi | NADPH + H+ + dxyl5p → NADP + 2me4p | cytosol | - | - | -
ECOLI_462_THZPSN | ATP + L-Tyrosine + L-Cysteine + dxyl5p → 4hba + H2O + CO2 + PPi + AMP + L-Alanine + H+ + 4mpetz | cytosol | - | - | -
ijo1366_ECOLI_152_TMPPP | H+ + 4mpetz + 2mahmp → PPi + thmmp | cytosol | - | - | -
R01574: D-Arabinose:NAD+ 1-oxidoreductase | NAD + D-Arabinose ⇌ NADH + H+ + D-Arabinono-1,4-lactone | cytosol | - | - | -
ijo1366_ECOLI_488_PRAIS | ATP + fpram → ADP + Phosphate + 2 H+ + air | cytosol | - | - | -
ijo1366_ECOLI_364_AMPMS2 | H2O + NAD + air → NADH + 2 for + 3 H+ + 4ampm | cytosol | - | - | -
R05296: 2-Hydroxy-5-methyl-cis,cis-muconic semialdehyde formylhydrolase | H2O + 2-Hydroxy-5-methyl-cis,cis-muconic semialdehyde ⇌ for + 2-Oxohex-trans-4-enoate | cytosol | - | - | -
ijo1366_ECOLI_251_PMPK | ATP + 4ampm → ADP + 2mahmp | cytosol | - | - | -
ijo1366_ECOLI_136_DPR | NADPH + H+ + 2dhp → NADP + pant-R | cytosol | - | - | -
ijo1366_ECOLI_158_OBTFL | CoA + 2-Oxobutyrate → for + Propionyl-CoA | cytosol | - | - | -
ijo1366_ECOLI_1108_DSERDHr | NADP + ser-D ⇌ NADPH + H+ + 2amsa | cytosol | - | - | -
R04790: rxn11621 | NADPH + O2 + H+ + 5-Cholestene ⇌ H2O + NADP + 5,6alpha-Epoxy-5alpha-cholestane | cytosol | - | - | -
ijo1366_ECOLI_616_AMPTASECG | H2O + cgly → Glycine + L-Cysteine | cytosol | - | - | -
ijo1366_CBIAT: Cobinamide adenyltransferase | ATP + H+ + cbi ⇌ Triphosphate + adocbi | cytosol | - | - | -
R00138: Triphosphate phosphohydrolase | H2O + Triphosphate ⇌ Phosphate + PPi | cytosol | - | - | -
ijo1366_ECOLI_518_ATPHs | H2O + ATP + H+ → ITP + NH3 | cytosol | - | - | -
ijo1366_S4FE4SR: SUF [4Fe-4S] Reduction | 2 H+ + fadh2 + SufBCD with two bound [2Fe-2S] clusters → FAD + SufBCD with bound [4Fe-4S] cluster | cytosol | - | - | -
ijo1366_ECOLI_562_PFK_2 | ATP + tag6p-D → ADP + H+ + D-Tagatose 1,6-biphosphate | cytosol | - | - | -
ijo1366_ECOLI_3_PPBNGS | 2 5aop → 2 H2O + H+ + ppbng | cytosol | - | - | -
ijo1366_ECOLI_934_HMBS | H2O + 4 ppbng → Hydroxymethylbilane + 4 NH3 | cytosol | - | - | -
ijo1366_ECOLI_1048_UPP3S | Hydroxymethylbilane → H2O + UroporphyrinogenIII | cytosol | - | - | -
ijo1366_ECOLI_39_UPPDC1 | 4 H+ + UroporphyrinogenIII → 4 CO2 + cpppg3 | cytosol | - | - | -
ijo1366_ECOLI_635_CPPPGO | O2 + 2 H+ + cpppg3 → 2 H2O + 2 CO2 + pppg9 | cytosol | - | - | -
ijo1366_ECOLI_791_GALCTND | galctn-D → H2O + 2dh3dgal | cytosol | - | - | -
ijo1366_ECOLI_737_FADRx | NADH + FAD + H+ → NAD + fadh2 | cytosol | - | - | -
ijo1366_MAN1PT2: Mannose-1-phosphate guanylyltransferase (GDP) | gdp + H+ + man1p → Phosphate + GDP-mannose | cytosol | - | - | -
ijo1366_ECOLI_804_GDPMNH | H2O + GDP-mannose → gdp + H+ + man | cytosol | - | - | -
ijo1366_ECOLI_609_CDAPPA141 | H2O + CDP-1,2-ditetradec-7-enoylglycerol → CMP + 2 H+ + 1,2-ditetradec-7-enoyl-sn-glycerol 3-phosphate | cytosol | - | - | -
ijo1366_ECOLI_698_HPPPNDO | O2 + dhpppn → H+ + hkndd | cytosol | - | - | -
R04246 | CO2 + Ciliatine ⇌ Phosphonoalanine | cytosol | - | - | -
ijo1366_ECOLI_1050_FALDH2 | NAD + Hydroxymethylglutathione ⇌ NADH + H+ + Sfglutth | cytosol | - | - | -
R01243: Phenol sulfate sulfohydrolase | H2O + Arylsulfate ⇌ Sulfate + Phenol | cytosol | - | - | -
ijo1366_ECOLI_999_PGPP161 | H2O + Phosphatidylglycerophosphate (dihexadec-9-enoyl, n-C16:1) → Phosphate + Phosphatidylglycerol (dihexadec-9-enoyl, n-C16:1) | cytosol | - | - | -
R07224: 2',4,4',6'-tetrahydroxychalcone:oxygen oxidoreductase | O2 + Isosalipurpol ⇌ H2O + Aureusidin | cytosol | - | - | -
R01882: N-Phosphocreatine hydrolase | H2O + Phosphocreatine ⇌ Phosphate + Creatine | cytosol | - | - | -
ijo1366_ECOLI_412_AM4PCP | H2O + 1,6-anhydrous-N-Acetylmuramyl-tetrapeptide → D-Alanine + 1,6-anhydrous-N-Acetylmuramyl-tripeptide | cytosol | - | - | -
ijo1366_ECOLI_5_ALAALAr | ATP + 2 D-Alanine ⇌ ADP + Phosphate + H+ + alaala | cytosol | - | - | -
ijo1366_ECOLI_930_PSD180 | H+ + Phosphatidylserine (dioctadecanoyl, n-C18:0) → CO2 + Phosphatidylethanolamine (dioctadecanoyl, n-C18:0) | cytosol | - | - | -
ijo1366_ECOLI_563_TMK | ATP + thm → ADP + H+ + thmmp | cytosol | - | - | -
ijo1366_ECOLI_925_PSD120 | H+ + Phosphatidylserine (didodecanoyl, n-C12:0) → CO2 + Phosphatidylethanolamine (didodecanoyl, n-C12:0) | cytosol | - | - | -
ijo1366_ECOLI_422_AB6PGH | H2O + arbt6p → D-glucose-6-phosphate + Quinol | cytosol | - | - | -
ijo1366_ECOLI_681_FACOAE120 | H2O + ddcacoa → CoA + H+ + ddca | cytosol | - | - | -
ijo1366_ECOLI_862_GTPCI | H2O + GTP → for + H+ + ahdt | cytosol | - | - | -
ijo1366_ECOLI_177_LPLIPAL2A140 | 2-tetradecanoyl-sn-glycerol 3-phosphate + H2O → 2 H+ + Glycerol-3-phosphate + ttdca | cytosol | - | - | -
ijo1366_APG3PAT140: Acyl-phosphate:glycerol-3-phosphate acyltransferase (C14:0) | Glycerol-3-phosphate + Tetradecanoyl-phosphate (n-C14:0) → 1-tetradecanoyl-sn-glycerol 3-phosphate + Phosphate + H+ | cytosol | - | - | -
ijo1366_APG3PAT181: Acyl-phosphate:glycerol-3-phosphate acyltransferase (C18:1) | Glycerol-3-phosphate + Octadecanoyl-phosphate (n-C18:1) → 1-octadec-11-enoyl-sn-glycerol 3-phosphate + Phosphate + H+ | cytosol | - | - | -
R00845: sn-glycerol-3-phosphate:NADP+ 1-oxidoreductase | NADP + Glycerol-3-phosphate ⇌ NADPH + H+ + Glyceraldehyde3-phosphate | cytosol | - | - | -
ijo1366_ECOLI_835_G3PT | H2O + Glycerol-3-phosphate → Phosphate + glyc | cytosol | - | - | -
ijo1366_ECOLI_908_EAR181y | NADPH + H+ + Trans-3-cis-11-vacceoyl-[acyl-carrier protein] → NADP + Cis-octadec-11-enoyl-[acyl-carrier protein] (n-C18:1) | cytosol | - | - | -
ECOLI_792_GALCTLO | NAD + galctn-L → NADH + H+ + tagur | cytosol | - | - | -
ijo1366_ECOLI_49_DAGK141 | 1,2-Diacyl-sn-glycerol (ditetradec-7-enoyl, n-C14:1) + ATP → ADP + H+ + 1,2-ditetradec-7-enoyl-sn-glycerol 3-phosphate | cytosol | - | - | -
ijo1366_ECOLI_960_MANPGH | H2O + 2(alpha-D-Mannosyl-6-phosphate)-D-glycerate → glyc-R + man6p | cytosol | - | - | -
ijo1366_ECOLI_147_TRSARr | NADH + H+ + 2h3oppan ⇌ NAD + glyc-R | cytosol | - | - | -
ijo1366_URACPAH: Peroxyureidoacrylate hydrolase | H2O + Ureidoacrylate peracid → H+ + cbm + Peroxyaminoacrylate | cytosol | - | - | -
R07315: carbamate hydro-lyase | H2O + cynt ⇌ cbm | cytosol | - | - | -
ijo1366_ECOLI_530_HEPK1 | ATP + Heptosyl-heptosyl-kdo2-lipidA → ADP + H+ + Phospho-heptosyl-heptosyl-kdo2-lipidA | cytosol | - | - | -
ijo1366_ECOLI_393_ALTRH | altrn → H2O + 2ddglcn | cytosol | - | - | -
ijo1366_ECOLI_687_MGSA | Glycerone-phosphate → Phosphate + mthgxl | cytosol | - | - | -
R07139: lactaldehyde:NADP+ oxidoreductase | NADP + Lactaldehyde ⇌ NADPH + H+ + mthgxl | cytosol | - | - | -
ijo1366_LALDO3: L-Lactaldehyde:NADP+ 1-oxidoreductase | NADPH + H+ + mthgxl → NADP + lald-L | cytosol | - | - | -
ijo1366_ECOLI_277_HPPK2 | 6-hydroxymethyl dihydropterin + ATP → 6-hydroxymethyl-dihydropterin pyrophosphate + AMP + H+ | cytosol | - | - | -
ijo1366_ECOLI_1082_AMALT4 | Maltose + Maltohexaose → D-Glucose + Maltoheptaose | cytosol | - | - | -
R02798: rxn02016 | H2O + 3alpha,12alpha-Dihydroxy-5beta-chol-6-enoate → Cholate | cytosol | - | - | -
R07220: deoxycholate:FAD oxidoreductase (7alpha-dehydroxylating) | H2O + FAD + Deoxycholate ⇌ Cholate + fadh2 | cytosol | - | - | -
ijo1366_ECOLI_148_LPLIPAL2A161 | 2-hexadec-9-enoyl-sn-glycerol 3-phosphate + H2O → 2 H+ + Glycerol-3-phosphate + Hexadecenoate (n-C16:1) | cytosol | - | - | -
ijo1366_ECOLI_93_2AGPEAT161 | 2-Acyl-sn-glycero-3-phosphoethanolamine (n-C16:1) + ATP + Hexadecenoate (n-C16:1) → PPi + AMP + Phosphatidylethanolamine (dihexadec-9enoyl, n-C16:1) | cytosol | - | - | -
ijo1366_ECOLI_418_ADSK | ATP + APS → ADP + 3-phosphoadenylylsulfate + H+ | cytosol | - | - | -
ijo1366_ECOLI_876_HPYRRy | NADPH + H+ + hpyr → NADP + glyc-R | cytosol | - | - | -
ijo1366_ECOLI_570_NDPK2 | ATP + udp ⇌ ADP + UTP | cytosol | - | - | -
ijo1366_ECOLI_774_GALUi | UTP + H+ + Glucose-1-phosphate → PPi + udpg | cytosol | - | - | -
ijo1366_ECOLI_1058_GLCTR1 | udpg + Inner core oligosaccharide lipid A (E coli) → udp + H+ + Glucosyl-inner core oligosaccharide lipid A | cytosol | - | - | -
ijo1366_ECOLI_1036_NTPP8 | H2O + UTP → PPi + H+ + ump | cytosol | - | - | -
ijo1366_APH181: Acylphosphatase (C18:1) | H2O + Octadecanoyl-phosphate (n-C18:1) → Phosphate + 2 H+ + Octadecenoate (n-C18:1) | cytosol | - | - | -
ijo1366_ECOLI_967_NADDP | H2O + NAD → AMP + 2 H+ + Nicotinamide ribonucleotide | cytosol | - | - | -
ijo1366_ECOLI_976_NMNN | H2O + Nicotinamide ribonucleotide → H+ + ribose-5-phosphate + Nicotinamide | cytosol | - | - | -
R01052: ADP:D-ribose-5-phosphate adenylyltransferase | ADP + ribose-5-phosphate ⇌ Phosphate + adprib | cytosol | - | - | -
ijo1366_ECOLI_1133_RPI | ribose-5-phosphate ⇌ ru5p-D | cytosol | - | - | -
ijo1366_ECOLI_1137_DB4PS | ru5p-D → for + H+ + db4p | cytosol | - | - | -
ijo1366_ECOLI_1139_RPE | ru5p-D ⇌ D-Xylulose5-phosphate | cytosol | - | - | -
ijo1366_ECOLI_1138_A5PISO | ru5p-D ⇌ ara5p | cytosol | - | - | -
R01452: rxn11556 | NADPH + O2 + H+ + Cholesterol ⇌ H2O + NADP + Cholesterol-5alpha,6alpha-epoxide | cytosol | - | - | -
ijo1366_OXDHCOAT: 3-oxo-5,6-dehydrosuberyl-CoA thiolase | 3-oxo-5,6-dehydrosuberyl-CoA + CoA → Acetyl-CoA + 23dhacoa | cytosol | - | - | -
ijo1366_HADPCOADH3: 3-hydroxyadipyl-CoA dehydrogenase (NAD+) | NAD + 3hadpcoa ⇌ NADH + H+ + oxadpcoa | cytosol | - | - | -
ijo1366_ECOLI_268_5DGLCNR | NADPH + H+ + 5dglcn ⇌ NADP + glcn | cytosol | - | - | -
ijo1366_ECOLI_1080_ME2 | NADP + L-Malate → NADPH + CO2 + Pyruvate | cytosol | - | - | -
ijo1366_ECOLI_400_ADK3 | AMP + GTP ⇌ ADP + gdp | cytosol | - | - | -
ijo1366_APH140: Acylphosphatase (C14:0) | H2O + Tetradecanoyl-phosphate (n-C14:0) → Phosphate + 2 H+ + ttdca | cytosol | - | - | -
ijo1366_ECOLI_612_CDAPPA140 | H2O + CDP-1,2-ditetradecanoylglycerol → CMP + 2 H+ + 1,2-ditetradecanoyl-sn-glycerol 3-phosphate | cytosol | - | - | -
ijo1366_ECOLI_783_GPDDA3 | H2O + g3ps → L-Serine + H+ + Glycerol-3-phosphate | cytosol | - | - | -
R04942: L-Serine hydro-lyase (adding homocysteine) | L-Serine + Selenohomocysteine → H2O + Selenocystathionine | cytosol | - | - | -
R06064: rxn04133 | H2O + 5-Hydroxyisourate ⇌ CO2 + (S)-(+)-allantoin | cytosol | - | - | -
ijo1366_ECOLI_955_MLTG4 | H2O + Maltohexaose → D-Glucose + Maltopentaose | cytosol | - | - | -
ijo1366_ECOLI_1088_MLTP1 | Phosphate + Maltopentaose ⇌ Glucose-1-phosphate + maltttr | cytosol | - | - | -
ijo1366_ECOLI_1085_AMALT2 | Maltose + maltttr → D-Glucose + Maltopentaose | cytosol | - | - | -
ijo1366_ECOLI_1040_XTSNH | H2O + xtsn → rib-D + xan | cytosol | - | - | -
ijo1366_ECOLI_69_DHAD1 | 23dhmb → H2O + 3mob | cytosol | - | - | -
ijo1366_ECOLI_1105_UDPGDC | NAD + udpglcur → NADH + CO2 + UDP-4-keto-pyranose | cytosol | - | - | -
R04186: (S)-3-(Imidazol-5-yl)lactate:NADP+ oxidoreductase | NADP + (S)-3-(Imidazol-5-yl)lactate ⇌ NADPH + H+ + Imidazole pyruvate | cytosol | - | - | -
ijo1366_ECOLI_405_AGM3PH | H2O + N-Acetyl-D-glucosamine(anhydrous)N-Acetylmuramyl-tripeptide → N-Acetyl-D-glucosamine + 1,6-anhydrous-N-Acetylmuramyl-tripeptide | cytosol | - | - | -
ijo1366_ECOLI_550_PYDXK | ATP + pydx → ADP + Pyridoxal phosphate + H+ | cytosol | - | - | -
ijo1366_ECOLI_790_GALCTD | galct-D → H2O + 5dh4dglc | cytosol | - | - | -
ijo1366_ECOLI_269_GLCRAL | 5dh4dglc → Pyruvate + 2h3oppan | cytosol | - | - | -
ijo1366_ECOLI_923_OMPDC | H+ + orot5p → CO2 + ump | cytosol | - | - | -
ijo1366_ECOLI_549_PYDAMK | ATP + pydam → ADP + H+ + pyam5p | cytosol | - | - | -
ECOLI_207_HACD3i | NAD + 3hocoa → NADH + H+ + 3oocoa | cytosol | - | - | -
ijo1366_ECOLI_1017_FACOAE180 | H2O + stcoa → CoA + H+ + ocdca | cytosol | - | - | -
ijo1366_ECOLI_96_2AGPEAT180 | 2-Acyl-sn-glycero-3-phosphoethanolamine (n-C18:0) + ATP + ocdca → PPi + AMP + Phosphatidylethanolamine (dioctadecanoyl, n-C18:0) | cytosol | - | - | -
ijo1366_ECOLI_1144_SERD_D | ser-D → Pyruvate + NH3 | cytosol | - | - | -
R01568: ADP:thymidine 5'-phosphotransferase | ADP + thymd ⇌ AMP + dtmp | cytosol | - | - | -
ijo1366_ECOLI_476_DTMPK | ATP + dtmp ⇌ ADP + dTDP | cytosol | - | - | -
ijo1366_ECOLI_475_NDPK4 | ATP + dTDP ⇌ ADP + TTP | cytosol | - | - | -
ijo1366_ECOLI_719_NTPP7 | H2O + TTP → PPi + H+ + dtmp | cytosol | - | - | -
R05736: 4,4-dimethyl-5a-cholest-7-en-3b-ol,hydrogen-donor:oxygen | NADPH + O2 + H+ + 4,4-Dimethyl-5alpha-cholest-7-en-3beta-ol ⇌ H2O + NADP + 4beta-Hydroxymethyl-4alpha-methyl-5alpha-cholest-7-en-3beta-ol | cytosol | - | - | -
R05737: 4,4-dimethyl-5a-cholest-7-en-3b-ol,hydrogen-donor:oxygen | NADPH + O2 + H+ + 4beta-Hydroxymethyl-4alpha-methyl-5alpha-cholest-7-en-3beta-ol ⇌ 2 H2O + NADP + 3beta-Hydroxy-4beta-methyl-5alpha-cholest-7-ene-4alpha-carbaldehyde | cytosol | - | - | -
R05738: 4,4-dimethyl-5a-cholest-7-en-3b-ol,hydrogen-donor:oxygen | NADPH + O2 + H+ + 3beta-Hydroxy-4beta-methyl-5alpha-cholest-7-ene-4alpha-carbaldehyde ⇌ H2O + NADP + 3beta-Hydroxy-4beta-methyl-5alpha-cholest-7-ene-4alpha-carboxylate | cytosol | - | - | -
R07149: 3beta-hydroxy-4beta-methyl-5alpha-cholest-7-ene-4alpha- | NADP + 3beta-Hydroxy-4beta-methyl-5alpha-cholest-7-ene-4alpha-carboxylate ⇌ NADPH + CO2 + H+ + 4alpha-Methyl-5alpha-cholest-7-en-3-one | cytosol | - | - | -
ijo1366_ECOLI_615_DHCIND | NAD + Cis-3-(3-carboxyethenyl)-3,5-cyclohexadiene-1,2-diol → NADH + H+ + 2,3-dihydroxicinnamic acid | cytosol | - | - | -
R04092: rxn02863 | FAD + 3-Dehydrosphinganine ⇌ fadh2 + 3-Ketosphingosine | cytosol | - | - | -
R00085: ATP diphosphohydrolase | 2 H2O + ATP ⇌ 2 Phosphate + AMP | cytosol | - | - | -
ijo1366_ECOLI_460_SUCBZL | ATP + CoA + sucbz → PPi + AMP + sbzcoa | cytosol | - | - | -
R02217: Pregnenolone:NADP+ 3-oxidoreductase | NADP + Pregnenolone ⇌ NADPH + H+ + Progesterone | cytosol | - | - | -
ECOLI_749_FEOXAMR1 | fadh2 + 2 Generic ferrioxamine-Fe-III → FAD + 2 Fe2+ + 2 H+ + 2 feoxam-un | cytosol | - | - | -
ijo1366_ECOLI_578_GLCP2 | Phosphate + Branching glycogen → Glucose-1-phosphate | cytosol | - | - | -
ijo1366_ECOLI_672_NTD3 | H2O + dcmp → Phosphate + Deoxycytidine | cytosol | - | - | -
ijo1366_ECOLI_675_DCYTD | H2O + H+ + Deoxycytidine → Deoxyuridine + NH3 | cytosol | - | - | -
ijo1366_ECOLI_1107_NODOx | NADH + 2 O2 + 2 no → NAD + H+ + 2 no3 | cytosol | - | - | -
ijo1366_ECOLI_85_LPLIPAL2E140 | 2-Acyl-sn-glycero-3-phosphoethanolamine (n-C14:0) + H2O → H+ + g3pe + ttdca | cytosol | - | - | -
ijo1366_ECOLI_780_GPDDA2 | H2O + g3pe → H+ + Glycerol-3-phosphate + etha | cytosol | - | - | -
R02669: rxn01931 | 3-Hydroxyanthranilate ⇌ CO2 + o-Aminophenol | cytosol | - | - | -
R08762: 2-aminophenol:oxygen oxidoreductase | O2 + 2 o-Aminophenol ⇌ 2 H2O + 2 1,2-Benzoquinone monoimine | cytosol | - | - | -
ijo1366_ECOLI_1002_THRS | H2O + phom → Phosphate + L-Threonine | cytosol | - | - | -
R01467: L-Threonine racemase | L-Threonine ⇌ D-Threonine | cytosol | - | - | -
ijo1366_ECOLI_1153_THRD_L | L-Threonine → 2-Oxobutyrate + NH3 | cytosol | - | - | -
ijo1366_ECOLI_1154_THRAi | L-Threonine → Glycine + Acetaldehyde | cytosol | - | - | -
ijo1366_OXCDC: Oxalyl-CoA decarboxylase | H+ + oxalcoa → CO2 + forcoa | cytosol | - | - | -
ijo1366_ECOLI_852_GP4GH | H2O + gp4g → 2 gdp + 2 H+ | cytosol | - | - | -
ijo1366_ECOLI_353_HEPT4 | adphep-LD + Glucosyl-glucosyl-galactosyl-glucosyl-inner core oligosaccharide lipid A → ADP + H+ + Core oligosaccharide lipid A | cytosol | - | - | -
ECOLI_215_HACD6i | NAD + 3htdcoa → NADH + H+ + 3otdcoa | cytosol | - | - | -
ijo1366_ECOLI_179_IPPMIa | 3c2hmp ⇌ H2O + 2ippm | cytosol | - | - | -
R08131: rxn11517 | Cholesterol → 2 H+ + Provitamin D3 | cytosol | - | - | -
ijo1366_ECOLI_973_ALDD3y | H2O + NADP + Propanal → NADPH + 2 H+ + ppa | cytosol | - | - | -
ijo1366_ECOLI_349_PPAKr | ADP + ppap ⇌ ATP + ppa | cytosol | - | - | -
R04453: 4-Carboxy-2-hydroxy-cis,cis-muconate-6-semialdehyde:NADP+ | H2O + NADP + 4-Carboxy-2-hydroxymuconate semialdehyde → NADPH + H+ + 4-Carboxy-2-hydroxy-cis,cis-muconate | cytosol | - | - | -
ijo1366_ECOLI_391_ALLTAMH | 2 H2O + 2 H+ + alltt → CO2 + urdglyc + 2 NH3 | cytosol | - | - | -
R04781: 4-Carboxy-4-hydroxy-2-oxoadipate hydro-lyase | 4-Carboxy-4-hydroxy-2-oxoadipate ⇌ H2O + 4-Carboxy-2-oxo-3-hexenedioate | cytosol | - | - | -
ijo1366_ECOLI_700_NTD12 | H2O + dimp → Phosphate + Deoxyinosine | cytosol | - | - | -
ijo1366_ECOLI_701_PUNP6 | Phosphate + Deoxyinosine ⇌ HYXN + deoxyribose-1-phosphate | cytosol | - | - | -
ijo1366_ECOLI_202_ECOAH7 | 3hhdcoa ⇌ H2O + hdcoa | cytosol | - | - | -
ijo1366_R00977 | NAD + 56dura ⇌ NADH + H+ + ura | cytosol | - | - | -
R05170: Methylenediurea aminohydrolase | H2O + Methylenediurea ⇌ NH3 + N-(Carboxyaminomethyl)urea | cytosol | - | - | -
ijo1366_ijo1366_ECOLI_524_ATPM | H2O + ATP → ADP + Phosphate + H+ | cytosol | - | - | -
ijo1366_ECOLI_1069_UM3PL | ATP + uamr + L-alanine-D-glutamate-meso-2,6-diaminoheptanedioate → ADP + Phosphate + H+ + ugmd | cytosol | - | - | -
ijo1366_ECOLI_78_DAPE | 26dap-LL ⇌ 26dap-M | cytosol | - | - | -
ijo1366_ECOLI_80_DAPDC | H+ + 26dap-M → CO2 + L-Lysine | cytosol | - | - | -
ijo1366_ECOLI_997_PGPP141 | H2O + Phosphatidylglycerophosphate (ditetradec-7-enoyl, n-C14:1) → Phosphate + Phosphatidylglycerol (ditetradec-7-enoyl, n-C14:1) | cytosol | - | - | -
ijo1366_ECOLI_850_GMPR | NADPH + 2 H+ + GMP → NADP + imp + NH3 | cytosol | - | - | -
ijo1366_ECOLI_945_IMPD | H2O + NAD + imp → NADH + H+ + xmp | cytosol | - | - | -
ijo1366_ECOLI_944_NTD11 | H2O + imp → Phosphate + ins | cytosol | - | - | -
ijo1366_ECOLI_535_INSK | ATP + ins → ADP + H+ + imp | cytosol | - | - | -
R05172: N-(Aminomethyl)urea aminohydrolase | H2O + N-(Aminomethyl)urea ⇌ NH3 + N-(Hydroxymethyl)urea | cytosol | - | - | -
ijo1366_ECOLI_895_EAR181x | NADH + H+ + Trans-3-cis-11-vacceoyl-[acyl-carrier protein] → NAD + Cis-octadec-11-enoyl-[acyl-carrier protein] (n-C18:1) | cytosol | - | - | -
ECOLI_865_NTPTP2 | H2O + GTP → gsn + C03279 | cytosol | - | - | -
ijo1366_ECOLI_350_RNDR1 | ADP + trdrd → H2O + dadp + trdox | cytosol | - | - | -
ijo1366_ECOLI_575_BETALDHx | H2O + NAD + betald → NADH + 2 H+ + glyb | cytosol | - | - | -
ijo1366_ECOLI_1100_NADTRHD | NAD + NADPH → NADH + NADP | cytosol | - | - | -
ECOLI_478_URIDK2r | ATP + dump ⇌ ADP + dudp | cytosol | - | - | -
ijo1366_CPMPS: Cyclic pyranopterin monophosphate synthase | H2O + GTP → PPi + Cyclic pyranopterin monophosphate; C18239 | cytosol | - | - | -
ijo1366_ECOLI_1134_RHCCE | rhcys → Homocysteine + dhptd | cytosol | - | - | -
ijo1366_ECOLI_1045_HCYSMT2 | Homocysteine + mmet → 2 L-Methionine + H+ | cytosol | - | - | -
ijo1366_ECOLI_274_METS | Homocysteine + 5mthf → L-Methionine + H+ + Tetrahydrofolate | cytosol | - | - | -
ijo1366_ECOLI_402_NTD7 | H2O + AMP → Phosphate + adn | cytosol | - | - | -
ijo1366_ECOLI_341_ADNK1 | ATP + adn → ADP + AMP + H+ | cytosol | - | - | -
ijo1366_ECOLI_343_ADNUC | H2O + adn → rib-D + Adenine | cytosol | - | - | -
ijo1366_ECOLI_730_ENTERES | 3 H2O + Enterochelin → 3 2,3-dihydroxybenzoylserine + 3 H+ | cytosol | - | - | -
ijo1366_ECOLI_993_BPNT | H2O + Adenosine 3-5-bisphosphate → Phosphate + AMP | cytosol | - | - | -
R01695: L-Sorbose:oxygen 5-oxidoreductase | O2 + L-Sorbose ⇌ H2O2 + 5-Dehydro-D-fructose | cytosol | - | - | -
ijo1366_ECOLI_541_NADK | ATP + NAD → NADP + ADP + H+ | cytosol | - | - | -
ECOLI_193_HACD4i | NAD + 3hdcoa → NADH + H+ + 3odcoa | cytosol | - | - | -
ijo1366_ECOLI_625_ACONTa | Citrate ⇌ H2O + acon-C | cytosol | - | - | -
ijo1366_ECOLI_149_LPLIPAL2A160 | 2-hexadecanoyl-sn-glycerol 3-phosphate + H2O → 2 H+ + Glycerol-3-phosphate + hdca | cytosol | - | - | -
ijo1366_ECOLI_181_3KGK | ATP + 3dhguln → 3-keto-L-gulonate-6-phosphate + ADP + H+ | cytosol | - | - | -
ijo1366_ECOLI_1001_PGPP181 | H2O + Phosphatidylglycerophosphate (dioctadec-11-enoyl, n-C18:1) → Phosphate + Phosphatidylglycerol (dioctadec-11-enoyl, n-C18:1) | cytosol | - | - | -
ijo1366_ECOLI_1020_SGDS | H2O + sucglu → L-Glutamate + Succinate | cytosol | - | - | -
ijo1366_ECOLI_250_HMPK1 | ATP + 4ahmmp → ADP + H+ + 4ampm | cytosol | - | - | -
ijo1366_ECOLI_991_PAPA181 | H2O + 1,2-dioctadec-11-enoyl-sn-glycerol 3-phosphate → 1,2-Diacyl-sn-glycerol (dioctadec-11-enoyl, n-C18:1) + Phosphate | cytosol | - | - | -
ijo1366_ECOLI_917_EAR180y | NADPH + H+ + Trans-octadec-2-enoyl-[acyl-carrier protein] → NADP + Octadecanoyl-ACP (n-C18:0ACP) | cytosol | - | - | -
ijo1366_ECOLI_59_AGPAT180 | 1-octadecanoyl-sn-glycerol 3-phosphate + Octadecanoyl-ACP (n-C18:0ACP) → ACP + 1,2-dioctadecanoyl-sn-glycerol 3-phosphate | cytosol | - | - | -
ijo1366_ECOLI_483_FCLK | ATP + fcl-L → ADP + H+ + fc1p | cytosol | - | - | -
ijo1366_GALCTLO: L-galactonate oxidoreductase | NAD + galctn-L → NADH + H+ + tagur | cytosol | - | - | -
ECOLI_201_HACD7i | NAD + 3hhdcoa → NADH + H+ + 3ohdcoa | cytosol | - | - | -
ijo1366_APH120: Acylphosphatase (C12:0) | H2O + Dodecanoly-phosphate (n-C12:0) → Phosphate + 2 H+ + ddca | cytosol | - | - | -
ijo1366_ECOLI_922_ORNDC | H+ + orn → CO2 + Putrescine | cytosol | - | - | -
ijo1366_ECOLI_468_CYTK2 | ATP + dcmp ⇌ ADP + dcdp | cytosol | - | - | -
R02246: (R)-Mevalonate:NAD+ oxidoreductase | NAD + Mevalonic acid ⇌ NADH + H+ + Mevaldate | cytosol | - | - | -
ijo1366_ECOLI_1073_LALGP | H2O + L-alanine-L-glutamate → L-Glutamate + L-Alanine | cytosol | - | - | -
ijo1366_ECOLI_19_RBFSb | 2 dmlz → Riboflavin + 4r5au | cytosol | - | - | -
ijo1366_ECOLI_894_FLVRx | NADH + H+ + Riboflavin → NAD + rbflvrd | cytosol | - | - | -
ijo1366_ARBTNR3: Aerobactin reductase | rbflvrd + 2 Aerobactin → 2 Fe2+ + 2 H+ + Riboflavin + 2 Aerobactin minus Fe3 | cytosol | - | - | -
ECOLI_27_FEOXAMR3 | rbflvrd + 2 Generic ferrioxamine-Fe-III → 2 Fe2+ + 2 H+ + Riboflavin + 2 feoxam-un | cytosol | - | - | -
R05836: rxn04069 | 2 H+ + 3alpha,12alpha-Dihydroxy-5beta-chol-6-enoate ⇌ Deoxycholate | cytosol | - | - | -
ECOLI_1046_HDCOAI | Hexadecenoyl-CoA (n-C16:1CoA) → hdcoa | cytosol | - | - | -
ijo1366_ijo1366_ECOLI_523_NTP1 | H2O + ATP → ADP + Phosphate + H+ | cytosol | - | - | -
R04792: 5,6beta-epoxy-5beta-cholestan-3beta-ol hydrolase | H2O + Cholesterol-5beta,6beta-epoxide ⇌ 3beta,5alpha,6beta-Cholestanetriol | cytosol | - | - | -
ijo1366_ECOLI_46_ULA4NFT | 10-Formyltetrahydrofolate + Uridine 5''-diphospho-{beta}-4-deoxy-4-amino-L-arabinose → H+ + Tetrahydrofolate + Uridine 5''-diphospho-{beta}-4-deoxy-4-formamido-L-arabinose | cytosol | - | - | -
ijo1366_ECOLI_178_IPMD | NAD + 3c2hmp → NADH + H+ + 3c4mop | cytosol | - | - | -
ijo1366_ECOLI_180_OMCDC | H+ + 3c4mop → CO2 + 4mop | cytosol | - | - | -
ijo1366_ECOLI_743_ACOAD8f | FAD + stcoa ⇌ fadh2 + Trans-Octadec-2-enoyl-CoA | cytosol | - | - | -
R01490: aromatic aldehyde:NADP+ oxidoreductase (ATP-forming) | NADP + PPi + AMP + Benzaldehyde ⇌ ATP + NADPH + H+ + Benzoate | cytosol | - | - | -
ijo1366_ECOLI_516_GTPDPK | ATP + GTP → AMP + H+ + gdptp | cytosol | - | - | -
ijo1366_GDPTPDP: Guanosine 3'-diphosphate 5'-triphosphate 3'-diphosphatase | H2O + gdptp → PPi + GTP | cytosol | - | - | -
ijo1366_ECOLI_284_AACTOOR | H2O + O2 + aact → H2O2 + mthgxl + NH3 | cytosol | - | - | -
ECOLI_1141_S7PI | C00281 → gmhep7p | cytosol | - | - | -
ijo1366_FOMETRi: Aminomethyltransferase | H+ + 5-Formyltetrahydrofolate → H2O + methf | cytosol | - | - | -
ijo1366_ECOLI_1011_PSP_L | H2O + pser-L → Phosphate + L-Serine | cytosol | - | - | -
ijo1366_ECOLI_1065_LDH_D2 | lac-D + Q → Pyruvate + QH2 | cytosol | - | - | -
ijo1366_ECOLI_36_QMO2 | 2 O2 + QH2 → 2 H+ + Q + 2 O2- | cytosol | - | - | -
ijo1366_ECOLI_1081_MDH2 | L-Malate + Q → Oxaloacetate + QH2 | cytosol | - | - | -
ijo1366_ECOLI_893_NADH5 | NADH + H+ + Q → NAD + QH2 | cytosol | - | - | -